N-Glycan biosynthesis in Synechocystis sp. PCC 6803 substr. GT-I
Subsystem of Path2Models BMID000000140861, a genome-scale metabolic model of Synechocystis sp. PCC 6803 substr. GT-I. It holds 1 reaction and 3 genes.
The model assigns no subsystems; reactions are grouped by the KEGG pathway of their KEGG reaction, so a group may be only a fragment of its pathway. Arrows are two-way because the pipeline did not curate directions.

- H(+) + GDP-alpha-D-mannose + Dolichyl phosphate <=> Dolichyl phosphate D-mannose + GDP(2-) in the intracellular. GDPmannose:dolichyl-phosphate O-beta-D-mannosyltransferase (EC 2.4.1.83), encoded by SYNGTI_0468 or SYNGTI_1856 or SYNGTI_2037.

Genes: SYNGTI_0468, SYNGTI_1856, SYNGTI_2037